A KEGG organism pathway
Organism: Neisseria meningitidis WUE 2594 (serogroup A) (Prokaryotes > Bacteria > Betaproteobacteria > Neisseria)
Derived from the reference map by orthology, which does not show that the pathway is active here.

Reactions
* 1-Hydroxymethylnaphthalene => 1-Naphthaldehyde. 1-Hydroxymethylnaphthalene + NAD+ <=> 1-Naphthaldehyde + NADH + H+ (R06917, EC 1.1.1.1). Catalysed by S-(hydroxymethyl)glutathione dehydrogenase / alcohol dehydrogenase: NMAA_1035; alcohol dehydrogenase, propanol-preferring: NMAA_0389.
* (2-Naphthyl)methanol => 2-Naphthaldehyde. (2-Naphthyl)methanol + NAD+ <=> 2-Naphthaldehyde + NADH + H+ (R06927, EC 1.1.1.1). Catalysed by S-(hydroxymethyl)glutathione dehydrogenase / alcohol dehydrogenase: NMAA_1035; alcohol dehydrogenase, propanol-preferring: NMAA_0389.

This pathway is Naphthalene degradation - Neisseria meningitidis WUE 2594 (serogroup A).
KEGG pathway nmw00626
Class: Metabolism > Xenobiotics biodegradation and metabolism
